icosapentaenoate biosynthesis III (8-desaturase, mammals) in an organism or community that the file does not name
Subsystem of AOryzifermentans (Anna-cell/mimeco), a genome-scale metabolic model of an organism or community that the file does not name. It holds 33 reactions.

1. Butanoate:CoA ligase (AMP-forming) (rxn00873_c0), EC 6.2.1.3
   ATP + CoA + Butyrate -> PPi + H+ + AMP + Butyryl-CoA  (cytosol)

2. Palmitate:CoA ligase (AMP-forming) (rxn00947_c0), EC 6.2.1.3
   ATP + CoA + Palmitate -> PPi + H+ + AMP + Palmitoyl-CoA  (cytosol)

3. FACOAL140(ISO) (rxn05247_c0), EC 6.2.1.3
   ATP + CoA + fa1 -> PPi + AMP + fa1coa  (cytosol)

4. FACOAL150(anteiso) (rxn05248_c0), EC 6.2.1.3
   ATP + CoA + fa4 -> PPi + AMP + fa4coa  (cytosol)

5. FACOAL150(ISO) (rxn05249_c0), EC 6.2.1.3
   ATP + CoA + fa3 -> PPi + AMP + fa3coa  (cytosol)

6. FACOAL160(ISO) (rxn05250_c0), EC 6.2.1.3
   ATP + CoA + fa6 -> PPi + AMP + fa6coa  (cytosol)

7. FACOAL170(anteiso) (rxn05251_c0), EC 6.2.1.3
   ATP + CoA + fa12 -> PPi + AMP + fa12coa  (cytosol)

8. FACOAL170(ISO) (rxn05252_c0), EC 6.2.1.3
   ATP + CoA + fa11 -> PPi + AMP + fa11coa  (cytosol)

9. acyl-coenzyme A ligase (rxn05736_c0), EC 6.2.1.3
   ATP + CoA + Myristic acid -> PPi + H+ + AMP + Myristoyl-CoA  (cytosol)

10. fatty-acid-CoA ligase (decanoate transport via vectoral Co-A coupling) (rxn08448_c0), EC 6.2.1.3
   ATP [cytosol] + CoA [cytosol] + H+ [extracellular space] + Decanoate [extracellular space] -> PPi [cytosol] + 2 H+ [cytosol] + AMP [cytosol] + Decanoyl-CoA [cytosol]

11. fatty-acid-CoA ligase (dodecanoate transport via vectoral Co-A coupling) (rxn08449_c0), EC 6.2.1.3
   ATP [cytosol] + CoA [cytosol] + H+ [extracellular space] + ddca [extracellular space] -> PPi [cytosol] + 2 H+ [cytosol] + AMP [cytosol] + Lauroyl-CoA [cytosol]

12. fatty-acid-CoA ligase (tetradecanoate transport via vectoral Co-A coupling) (rxn08450_c0), EC 6.2.1.3
   ATP [cytosol] + CoA [cytosol] + H+ [extracellular space] + Myristic acid [extracellular space] -> PPi [cytosol] + 2 H+ [cytosol] + AMP [cytosol] + Myristoyl-CoA [cytosol]

13. fatty-acid-CoA ligase (tetradecenoate transport via vectoral Co-A coupling) (rxn08451_c0), EC 6.2.1.3
   ATP [cytosol] + CoA [cytosol] + H+ [extracellular space] + tetradecenoate [extracellular space] -> PPi [cytosol] + H+ [cytosol] + AMP [cytosol] + Tetradecenoyl-CoA [cytosol]

14. fatty-acid-CoA ligase (hexadecanoate transport via vectoral Co-A coupling) (rxn08452_c0), EC 6.2.1.3
   ATP [cytosol] + CoA [cytosol] + H+ [extracellular space] + Palmitate [extracellular space] -> PPi [cytosol] + 2 H+ [cytosol] + AMP [cytosol] + Palmitoyl-CoA [cytosol]

15. fatty-acid-CoA ligase (hexadecenoate transport via vectoral Co-A coupling) (rxn08453_c0), EC 6.2.1.3
   ATP [cytosol] + CoA [cytosol] + H+ [extracellular space] + hexadecenoate [extracellular space] -> PPi [cytosol] + H+ [cytosol] + AMP [cytosol] + Hexadecenoyl-CoA [cytosol]

16. fatty-acid-CoA ligase (octadecanoate transport via vectoral Co-A coupling) (rxn08454_c0), EC 6.2.1.3
   ATP [cytosol] + CoA [cytosol] + H+ [extracellular space] + ocdca [extracellular space] -> PPi [cytosol] + 2 H+ [cytosol] + AMP [cytosol] + strcoa [cytosol]

17. fatty-acid-CoA ligase (octadecenoate transport via vectoral Co-A coupling) (rxn08455_c0), EC 6.2.1.3
   ATP [cytosol] + CoA [cytosol] + H+ [extracellular space] + octadecenoate [extracellular space] -> PPi [cytosol] + H+ [cytosol] + AMP [cytosol] + Octadecenoyl-CoA [cytosol]

18. fatty-acid-CoA ligase (hexanoate transport via vectoral Co-A coupling) (rxn08456_c0), EC 6.2.1.3
   ATP [cytosol] + CoA [cytosol] + H+ [extracellular space] + Hexanoate [extracellular space] -> PPi [cytosol] + 2 H+ [cytosol] + AMP [cytosol] + Hexanoyl-CoA [cytosol]

19. fatty-acid-CoA ligase (octanoate transport via vectoral Co-A coupling) (rxn08457_c0), EC 6.2.1.3
   ATP [cytosol] + CoA [cytosol] + H+ [extracellular space] + octanoate [extracellular space] -> PPi [cytosol] + 2 H+ [cytosol] + AMP [cytosol] + Octanoyl-CoA [cytosol]

20. octanoyl-CoA ligase (rxn09444_c0), EC 6.2.1.3
   ATP + CoA + octanoate -> PPi + H+ + AMP + Octanoyl-CoA  (cytosol)

21. fatty-acid--CoA ligase (octadecynoate) (rxn09447_c0), EC 6.2.1.3
   ATP + CoA + octadecynoate -> PPi + AMP + Octadecynoyl-CoA  (cytosol)

22. acyl-coenzyme A ligase (rxn09449_c0), EC 6.2.1.3
   ATP + CoA + ocdca -> PPi + H+ + AMP + strcoa  (cytosol)

23. acyl-coenzyme A ligase (rxn09452_c0), EC 6.2.1.3
   ATP + CoA + ddca -> PPi + H+ + AMP + Lauroyl-CoA  (cytosol)

24. fatty-acid--CoA ligase (decanoate), peroxisomal (rxn09453_c0), EC 6.2.1.3
   ATP + CoA + Decanoate -> PPi + H+ + AMP + Decanoyl-CoA  (cytosol)

25. fatty-acid--CoA ligase (Iso-C16:1) (rxn10019_c0), EC 6.2.1.3
   ATP + CoA + Fatty acid (Iso-C16:1) <-> PPi + H+ + AMP + Iso-C16:1 CoA  (cytosol)

26. fatty-acid--CoA ligase (anteiso-C17:1) (rxn10020_c0), EC 6.2.1.3
   ATP + CoA + Fatty acid (Anteiso-C17:1) <-> PPi + H+ + AMP + Anteiso-C17:1 CoA  (cytosol)

27. fatty-acid--CoA ligase (Iso-C17:1) (rxn10021_c0), EC 6.2.1.3
   ATP + CoA + Fatty acid (Iso-C17:1) <-> PPi + H+ + AMP + Iso-C17:1 CoA  (cytosol)

28. fatty-acid--CoA ligase (Iso-C14:0) (rxn10404_c0), EC 6.2.1.3
   ATP + CoA + fa1 -> PPi + AMP + Iso-C14:0 CoA  (cytosol)

29. fatty-acid--CoA ligase (anteiso-C15:0) (rxn10405_c0), EC 6.2.1.3
   ATP + CoA + fa4 -> PPi + AMP + Anteiso-C15:0 CoA  (cytosol)

30. fatty-acid--CoA ligase (Iso-C15:0) (rxn10406_c0), EC 6.2.1.3
   ATP + CoA + fa3 -> PPi + AMP + Iso-C15:0 CoA  (cytosol)

31. fatty-acid--CoA ligase (Iso-C16:0) (rxn10407_c0), EC 6.2.1.3
   ATP + CoA + fa6 -> PPi + AMP + Iso-C16:0 CoA  (cytosol)

32. fatty-acid--CoA ligase (Iso-C17:0) (rxn10409_c0), EC 6.2.1.3
   ATP + CoA + fa11 -> PPi + AMP + Iso-C17:0 CoA  (cytosol)

33. acyl coa transferase (c18:1(c9)) (rxn12282_c0), EC 6.2.1.3
   ATP + CoA + Oleate -> PPi + H+ + AMP + cis-octadec-9-enoyl-coa  (cytosol)